One subsystem of Path2Models BMID000000142487, a genome-scale metabolic model of Escherichia coli (strain ATCC 55124 / KO11): 8 reactions and 13 genes.
The model assigns no subsystems; reactions are grouped by the KEGG pathway of their KEGG reaction, so a group may be only a fragment of its pathway. Arrows are two-way because the pipeline did not curate directions.

reaction | equation | compartment | EC | gene rule | PMID
(S)-3-Hydroxybutanoyl-CoA hydro-lyase | H2O + crotonoyl-CoA(4-) <=> (S)-3-hydroxybutanoyl-CoA(4-) | intracellular | 4.2.1.-, 4.2.1.116, 4.2.1.17, 4.2.1.55 | KO11_04240 or KO11_10995 or KO11_15225 or MetaCyc_GI1Q_827_MONOMER or MetaCyc_GI1Q_2464_MONOMER or MetaCyc_GI1Q_3951_MONOMER | -
4-Nitrophenyl phosphate phosphohydrolase | H2O + 4-nitrophenyl phosphate <=> H(+) + 4-nitrophenolate + phosphate | intracellular | 3.1.3.1, 3.1.3.2, 3.1.3.41 | KO11_21685 or KO11_02090 or KO11_17825 | -
R05548 | H2O + paraoxon <=> 2 H(+) + diethylphosphate + 4-nitrophenolate | intracellular | 3.1.8.1 | MetaCyc_GI1Q_368_MONOMER | -
R05486 | H2O + diethylthiophosphate <=> H(+) + diethylphosphate + hydrogen sulfide | intracellular | - | - | -
R05421 | H2O + parathion <=> 2 H(+) + diethylthiophosphate + 4-nitrophenolate | intracellular | 3.1.8.1 | MetaCyc_GI1Q_368_MONOMER | -
Anthranilate,NADH:oxygen oxidoreductase (1,2-hydroxylating, deaminating, decarboxylating) | 3 H(+) + NADH(2-) + anthranilate + dioxygen <=> CO(2) + NH4(+) + catechol + NAD(+) | intracellular | 1.14.12.1 | KO11_10110 or KO11_10120 | -
Anthranilate,NADPH:oxygen oxidoreductase (1,2-hydroxylating, deaminating, decarboxylating) | 3 H(+) + anthranilate + dioxygen + NADPH <=> CO(2) + NH4(+) + catechol + NADP(+) | intracellular | 1.14.12.1 | KO11_10110 or KO11_10120 | -
Benzoyl phosphate phosphohydrolase | H2O + Benzoyl phosphate <=> 2 H(+) + benzoate + phosphate | intracellular | 3.6.1.7 | KO11_17885 | -

Subsystem: Aminobenzoate degradation